23973 (SBRG/Pseudomonas_putida_GEMs): Transport, Outer Membrane
Organism: an organism or community that the file does not name
166 reactions and 41 genes.
The model file names no subsystems; reactions are grouped by the subsystem or pathway that their identifiers have in BiGG, VMH, KEGG or MetaCyc, so a group may be only a fragment of its pathway.

- 1 3 Diaminopropane [extracellular space] <=> 1 3 Diaminopropane [compartment p]. 1 3 Diaminopropane transport via diffusion extracellular to periplasm, no gene assigned.
- 2,5-diketo-D-gluconate [extracellular space] <=> 2,5-diketo-D-gluconate [compartment p]. 2 5 diketo D gluconate transport via diffusion extracellular to periplasm, no gene assigned.
- 2-Dehydro-D-gluconate [extracellular space] <=> 2-Dehydro-D-gluconate [compartment p]. ketogluconate transport via diffusion extracellular to periplasm, no gene assigned.
- 3,4-Dihydroxy-trans-cinnamate [extracellular space] <=> 3,4-Dihydroxy-trans-cinnamate [compartment p]. DHCINM transport via diffusion extracellular to periplasm, no gene assigned.
- 3,4-Dihydroxy-L-phenylalanine [extracellular space] <=> 3,4-Dihydroxy-L-phenylalanine [compartment p]. 3 4 Dihydroxy L phenylalanine transport, no gene assigned.
- 3-Methylbutanoic acid [extracellular space] <=> 3-Methylbutanoic acid [compartment p]. 3 methylbutanoic acid transport via diffusion extracellular to periplasm, no gene assigned. MetaNetX MNXR94918.
- 3,4-Dihydroxybenzoate [extracellular space] <=> 3,4-Dihydroxybenzoate [compartment p]. Protocatechuate outher membrane transport, encoded by PP_1382.
- 4-Hydroxybenzoate [extracellular space] <=> 4-Hydroxybenzoate [compartment p]. 4 Hydroxybenzoate transport extracellular, encoded by PP_1383.
- Cis 4 Hydroxy D proline [extracellular space] <=> Cis 4 Hydroxy D proline [compartment p]. cis 4 hydroxy L proline transport extracellular, no gene assigned.
- Trans 4 Hydroxy L proline [extracellular space] <=> Trans 4 Hydroxy L proline [compartment p]. trans 4 hydroxy L proline transport extracellular, no gene assigned.
- 5-Aminopentanoate [extracellular space] <=> 5-Aminopentanoate [compartment p]. D amino valeric acid transport via diffusion extracellular to periplasm, no gene assigned.
- 5-Oxoproline [extracellular space] <=> 5-Oxoproline [compartment p]. L oxoproline transport via diffusion extracellular, no gene assigned.
- 6 acetylthiohexanoic acid [extracellular space] => 6 acetylthiohexanoic acid [compartment p]. 6 acetylthiohexanoic acid transport via diffusion extracellular to periplasm, encoded by PP_1689.
- 6-Hydroxynicotinate [extracellular space] <=> 6-Hydroxynicotinate [compartment p]. Nicotinic acid transport, encoded by PP_3939.
- R Acetoin [extracellular space] <=> R Acetoin [compartment p]. acetoin transpor external, no gene assigned.
- Adenosine [extracellular space] <=> Adenosine [compartment p]. adenosine transport via diffusion extracellular to periplasm, encoded by PP_4291 or PP_4293.
- Adenosylcobalamin [extracellular space] + H+ [compartment p] => Adenosylcobalamin [compartment p] + H+ [cytosol]. Adenosylcobalimin transport via ton system extermal, encoded by PP_0525 and PP_5306 and PP_5307 and PP_5308.
- Silver [extracellular space] <=> Silver [compartment p]. copper Ag transport via diffusion extracellular to periplasm, no gene assigned.
- L alaninylhistidine [extracellular space] <=> L alaninylhistidine [compartment p]. L Alaninylhistidine transport via diffusion extracellular to periplasm, encoded by PP_0883.
- L alaninylleucine [extracellular space] <=> L alaninylleucine [compartment p]. L Alaninylleucine transport via diffusion extracellular to periplasm, encoded by PP_0883.
- L alaninylthreonine [extracellular space] <=> L alaninylthreonine [compartment p]. L Alaninylthreonine transport via diffusion extracellular to periplasm, encoded by PP_0883.
- L alaninyltryptophan [extracellular space] <=> L alaninyltryptophan [compartment p]. L Alaninyltryptophan transport via diffusion extracellular to periplasm, encoded by PP_0883.
- Ampicillin [extracellular space] <=> Ampicillin [compartment p]. Ampicilin transport extracellular, no gene assigned.
- Aerobactin minus Fe3 [compartment p] + H+ [compartment p] => Aerobactin minus Fe3 [extracellular space] + H+ [cytosol]. aerobactin secretion to extracellular, no gene assigned.
- Aerobactin [extracellular space] + H+ [compartment p] => Aerobactin [compartment p] + H+ [cytosol]. aerobactin transport via ton system extracellular, encoded by PP_2193 and PP_5306 and PP_5307 and PP_5308.
- Arsenate [extracellular space] <=> Arsenate [compartment p]. Arsenate transporter extracellular to periplasm, no gene assigned.
- Beta alanylL alanine [extracellular space] <=> Beta alanylL alanine [compartment p]. beta alanyl L alanine transport via diffusion extracellular to periplasm, encoded by PP_0883.
- Beta alanyl beta alanine [extracellular space] <=> Beta alanyl beta alanine [compartment p]. beta alanyl beta alanine transport via diffusion extracellular to periplasm, encoded by PP_0883.
- Beta alanylL glycine [extracellular space] <=> Beta alanylL glycine [compartment p]. beta alanyl L glycine transport via diffusion extracellular to periplasm, encoded by PP_0883.
- Beta alanylL leucine [extracellular space] <=> Beta alanylL leucine [compartment p]. L Histidinylglycine transport via diffusion extracellular to periplasm, encoded by PP_0883.
- Biliverdin cytosol [extracellular space] <=> Biliverdin cytosol [compartment p]. biliverdin transport via diffusion extracellular to periplasm, no gene assigned.
- Beta Alaninamide [extracellular space] => Beta Alaninamide [compartment p]. beta Alaninamide transport via diffusion extracellular to periplasm, encoded by PP_0883. Closed in the default model.
- R R 2 3 Butanediol [extracellular space] <=> R R 2 3 Butanediol [compartment p]. butanediol transporter external, no gene assigned.
- Benzoate [extracellular space] <=> Benzoate [compartment p]. Benzoate transport via diffusion extracellular to periplasm, encoded by PP_3168.
- L-Carnosine [extracellular space] <=> L-Carnosine [compartment p]. L Carnosine transport via diffusion extracellular to periplasm, encoded by PP_0883.
- Catechol [extracellular space] <=> Catechol [compartment p]. catechol transport via diffusion extracellular to periplasm, no gene assigned.
- Cobinamide [extracellular space] + H+ [compartment p] => Cobinamide [compartment p] + H+ [cytosol]. Cobinamide transport via ton system extermal, encoded by PP_0525 and PP_5306 and PP_5307 and PP_5308. MetaNetX MNXR96468.
- Cob(I)alamin [extracellular space] + H+ [compartment p] => Cob(I)alamin [compartment p] + H+ [cytosol]. Cob 1 alamin transport via ton system extermal, encoded by PP_0525 and PP_5306 and PP_5307 and PP_5308. MetaNetX MNXR96472.
- Cellulose (n=4 repeating units) [compartment p] => Cellulose (n=4 repeating units) [extracellular space]. Cellulose export system, no gene assigned.
- Chorismate [extracellular space] <=> Chorismate [compartment p]. Chorismate transport via diffusion extracellular to periplasm, no gene assigned.
- Trans-Cinnamate [extracellular space] <=> Trans-Cinnamate [compartment p]. Cinnamic acid transport diffusion extra organism, no gene assigned.
- Chloramphenicol [compartment p] + H+ [compartment p] => Chloramphenicol [extracellular space] + H+ [cytosol]. Chloramphenicol transport via TolC system, encoded by (PP_1386 and PP_1385 and PP_1384) or (PP_0958 and PP_0959 and PP_0960). MetaNetX MNXR96809.
- Coniferol [extracellular space] <=> Coniferol [compartment p]. conyferyl alcohol transport via diffusion extracellular to periplasm, no gene assigned.
- Creatine cytosol [extracellular space] <=> Creatine cytosol [compartment p]. Creatine transport via diffusion extracellular to periplasm, no gene assigned.
- Chromite [extracellular space] <=> Chromite [compartment p]. cromite transport via diffusion extracellular to periplasm, no gene assigned.
- Chromate [extracellular space] <=> Chromate [compartment p]. cromate transport via diffusion extracellular to periplasm, no gene assigned.
- Creatinine [extracellular space] <=> Creatinine [compartment p]. Creatinine transport via diffusion extracellular to periplasm, no gene assigned.
- Copper [extracellular space] + H+ [compartment p] => Copper [compartment p] + H+ [cytosol]. cupper transport via ton system extracellular, encoded by PP_4838 and PP_5306 and PP_5307 and PP_5308.
- Cu+ [cytosol] + H+ [extracellular space] => Cu+ [extracellular space] + H+ [cytosol]. copper transport out via proton antiport, encoded by PP_5385 and PP_5386 and PP_5387 and PP_5388. MetaNetX MNXR96953.
- D-Arginine [extracellular space] <=> D-Arginine [compartment p]. D arginine transport via diffusion extracellular to periplasm, no gene assigned.
- D Asparagine [extracellular space] <=> D Asparagine [compartment p]. D asparagine transport via diffusion extracellular to periplasm, no gene assigned.
- Dodecanoate (n-C12:0) [extracellular space] => Dodecanoate (n-C12:0) [compartment p]. Fatty acid dodecanoate transport via facilitated irreversible diffusion extracellular to periplasm, encoded by PP_1689. MetaNetX MNXR97211.
- 1 4 Diguanidinobutane [extracellular space] <=> 1 4 Diguanidinobutane [compartment p]. 1 4 Diguanidinobutane transport via diffusion extracellular to periplasm, no gene assigned.
- D Leucine [extracellular space] <=> D Leucine [compartment p]. D leucine transport via diffusion extracellular to periplasm, no gene assigned.
- D-Lysine [extracellular space] <=> D-Lysine [compartment p]. D lysine transport via diffusion extracellular to periplasm, encoded by PP_1206.
- N,N-Dimethylglycine [extracellular space] <=> N,N-Dimethylglycine [compartment p]. Dimethylglycine transport via diffusion extracellular to periplasm, no gene assigned.
- Dimethyl sulfone [extracellular space] <=> Dimethyl sulfone [compartment p]. dimethyl sulfone transport via diffusion extracellular to periplasm, encoded by PP_0234.
- D-Ornithine [extracellular space] <=> D-Ornithine [compartment p]. D ornithine transport via diffusion extracellular to periplasm, no gene assigned.
- D-phenylalanine [extracellular space] <=> D-phenylalanine [compartment p]. D phenylalanine transport via diffusion extracellular to periplasm, no gene assigned.
- D-Proline [extracellular space] <=> D-Proline [compartment p]. D proline transport via diffusion extracellular to periplasm, no gene assigned.
- D Tyrosine [extracellular space] <=> D Tyrosine [compartment p]. D tyrosine transport via diffusion extracellular to periplasm, no gene assigned.
- D Valine [extracellular space] <=> D Valine [compartment p]. D valine transport via diffusion extracellular to periplasm, no gene assigned.
- L Ectoine [extracellular space] <=> L Ectoine [compartment p]. L ectoine transport via diffusion extracellular to periplasm, no gene assigned.
- Fe(III)dicitrate [extracellular space] + H+ [compartment p] => Fe(III)dicitrate [compartment p] + H+ [cytosol]. ferric dicitrate transport via ton system extracellular, encoded by (PP_4613 and PP_5306 and PP_5307 and PP_5308) or (PP_0867 and PP_5306 and PP_5307 and PP_5308).
- Ferrichrome [extracellular space] + H+ [compartment p] => Ferrichrome [compartment p] + H+ [cytosol]. ferrichrome transport via ton system extracellular, encoded by (PP_0350 and PP_5306 and PP_5307 and PP_5308) or (PP_4755 and PP_5306 and PP_5307 and PP_5308).
- Fe-enterobactin [extracellular space] + H+ [compartment p] => Fe-enterobactin [compartment p] + H+ [cytosol]. Fe enterobactin transport via ton system extracellular, encoded by PP_2242 and PP_5306 and PP_5307 and PP_5308. MetaNetX MNXR99549.
- Generic ferrioxamine-Fe-III [extracellular space] + H+ [compartment p] => Generic ferrioxamine-Fe-III [compartment p] + H+ [cytosol]. ferroxamine transport via ton system extracellular, encoded by PP_0160 and PP_5306 and PP_5307 and PP_5308. MetaNetX MNXR99558.
- Ferulate [extracellular space] <=> Ferulate [compartment p]. ferulate transport via diffusion extracellular to periplasm, no gene assigned.
- Gallic acid [extracellular space] <=> Gallic acid [compartment p]. Gallate outer membrane porin transport, encoded by PP_2517.
- Glutarate [extracellular space] <=> Glutarate [compartment p]. glutarate transport via diffusion extracellular to periplasm, no gene assigned.
- Glycol [extracellular space] <=> Glycol [compartment p]. Glycol transport difusion, no gene assigned.
- L glycinylglutamine [extracellular space] <=> L glycinylglutamine [compartment p]. L Glycinylglutamine transport via diffusion extracellular to periplasm, encoded by PP_0883.
- L glycinylglutamate [extracellular space] <=> L glycinylglutamate [compartment p]. L Histidinylglycine transport via diffusion extracellular to periplasm, encoded by PP_0883.
- Glycylglycine [extracellular space] <=> Glycylglycine [compartment p]. L Glycinylglycine transport via diffusion extracellular to periplasm, encoded by PP_0883.
- L Glycinylmethionine [extracellular space] <=> L Glycinylmethionine [compartment p]. L Glycinylmethionine transport via diffusion extracellular to periplasm, encoded by PP_0883.
- Glycylphenylalanine [extracellular space] <=> Glycylphenylalanine [compartment p]. L GlyPhe transport via diffusion extracellular to periplasm, encoded by PP_0883.
- L glycinylserine [extracellular space] <=> L glycinylserine [compartment p]. L Glycinylserine transport via diffusion extracellular to periplasm, encoded by PP_0883.
- Guanine [extracellular space] <=> Guanine [compartment p]. Guanine transport via diffusion extracellular to periplasm, encoded by PP_4291 or PP_4293.
- Guanidinoacetate [extracellular space] <=> Guanidinoacetate [compartment p]. Guanidinoacetate transport via diffusion extracellular to periplasm, no gene assigned.
- Delta Guanidinovaleric acid [extracellular space] <=> Delta Guanidinovaleric acid [compartment p]. Guanidinovaleric acid transport via diffusion extracellular to periplasm, no gene assigned.
- 3 Hydroxy 4 acetylthiobutanoic acid [compartment p] <=> 3 Hydroxy 4 acetylthiobutanoic acid [extracellular space]. S 3 Hydroxyacetylthio acid transport diffusion C40 extracellularperiplasm, no gene assigned.
- L-Homocysteine [extracellular space] <=> L-Homocysteine [compartment p]. Homocysteine transport extracellular, no gene assigned.
- Hexadecanoate (n-C16:0) [extracellular space] => Hexadecanoate (n-C16:0) [compartment p]. Hexadecanoate transport via facilitated irreversible diffusion extracellular to periplasm, encoded by PP_1689.
- Hexadecenoate (n-C16:1) [extracellular space] => Hexadecenoate (n-C16:1) [compartment p]. Hexadecenoate transport via facilitated irreversible diffusion extracellular to periplasm, encoded by PP_1689.
- Homogentisate [extracellular space] <=> Homogentisate [compartment p]. Homogentisate transport via diffusion extracellular to periplasm, no gene assigned.
- L histidinylglycine [extracellular space] <=> L histidinylglycine [compartment p]. L Histidinylglycine transport via diffusion extracellular to periplasm, encoded by PP_0883.
- L histidinylhistidine [extracellular space] <=> L histidinylhistidine [compartment p]. L Histidinylhistidine transport via diffusion extracellular to periplasm, encoded by PP_0883.
- Heptanoate [extracellular space] => Heptanoate [compartment p]. heptanoate transport via diffusion extracellular to periplasm, encoded by PP_1689.
- Indole 3 acetate [compartment p] <=> Indole 3 acetate [extracellular space]. indole 3 acetate transport exterior, no gene assigned.
- Inosine [extracellular space] <=> Inosine [compartment p]. inosine transport via diffusion extracellular to periplasm, encoded by PP_4291 or PP_4293.
- Leucylleucine [extracellular space] <=> Leucylleucine [compartment p]. leucylleucine transport via diffusion extracellular to periplasm, encoded by PP_0883.
- Linoleic acid (all cis C18:2) n-6 [extracellular space] => Linoleic acid (all cis C18:2) n-6 [compartment p]. Linoleic acid n C182 transport periplasm, encoded by PP_1689.
- 5-Methylcytosine [extracellular space] <=> 5-Methylcytosine [compartment p]. cytosine transport in via diffusion, no gene assigned.
- M-Xylene [extracellular space] <=> M-Xylene [compartment p]. m xylene outer membrane porin transport, no gene assigned.
- N-Carbamoylputrescine [extracellular space] <=> N-Carbamoylputrescine [compartment p]. Carbamoylputrescine transport via diffusion extracellular to periplasm, no gene assigned.
- Nonanoate [extracellular space] => Nonanoate [compartment p]. nonanoate transport via diffusion extracellular to periplasm, encoded by PP_1689.
- 2-Oxoarginine [extracellular space] <=> 2-Oxoarginine [compartment p]. oxo arginine transport via diffusion extracellular to periplasm, no gene assigned.
- Octadecanoate (n-C18:0) [extracellular space] => Octadecanoate (n-C18:0) [compartment p]. Octadecanoate transport via facilitated irreversible diffusion extracellular to periplasm, encoded by PP_1689.
- Octadecenoate (n-C18:1) [extracellular space] => Octadecenoate (n-C18:1) [compartment p]. Octadecenoate n C181 transport via facilitated irreversible diffusion extracellular to periplasm, encoded by PP_1689.
- Oxalate [extracellular space] <=> Oxalate [compartment p]. OxalateFormate antiporter extracellular to periplasm, no gene assigned.
- O methyltoluene [extracellular space] <=> O methyltoluene [compartment p]. o xylene outer membrane porin transport, no gene assigned.
- Pb2 [extracellular space] <=> Pb2 [compartment p]. Lead Pb2 transport via diffusion extracellular to periplasm, no gene assigned.
- Phenylethyl alcohol [extracellular space] <=> Phenylethyl alcohol [compartment p]. Phenylethanol transport difusion, no gene assigned.
- Pentanesulfonate [extracellular space] <=> Pentanesulfonate [compartment p]. pentasulfonate transport via diffusion extracellular to periplasm, encoded by PP_0234.
- 10 Phenyldecanoic acid [extracellular space] => 10 Phenyldecanoic acid [compartment p]. 1 Phenyldecanoic acid transport via diffusion extracellular to periplasm, encoded by PP_1689.
- 7 Phenylheptanoic acid [extracellular space] => 7 Phenylheptanoic acid [compartment p]. 7 Phenylheptanoic acid transport via diffusion extracellular to periplasm, encoded by PP_1689.
- 6 Phenylhexanoic acid [extracellular space] => 6 Phenylhexanoic acid [compartment p]. 6 Phenylhexanoic transport via diffusion extracellular to periplasm, encoded by PP_1689.
- 9 Phenylnonanoic acid [extracellular space] => 9 Phenylnonanoic acid [compartment p]. 9 Phenylnonanoic acid transport via diffusion extracellular to periplasm, encoded by PP_1689.
- 8 Phenyloctanoic acid [extracellular space] => 8 Phenyloctanoic acid [compartment p]. 8 Phenyloctanoic acid transport via diffusion extracellular to periplasm, encoded by PP_1689.
- 5 phenylvaleric acid [extracellular space] => 5 phenylvaleric acid [compartment p]. 5 Phenylvaleric acid transport via diffusion extracellular to periplasm, encoded by PP_1689.
- Phenylpyruvate [extracellular space] <=> Phenylpyruvate [compartment p]. Phenyl pyruvate transport ex pp, no gene assigned.
- Pentanoate [extracellular space] <=> Pentanoate [compartment p]. pentanoate transport via diffusion extracellular to periplasm, no gene assigned. MetaNetX MNXR103320.
- Petroselaidic acid [extracellular space] => Petroselaidic acid [compartment p]. 6E Octadec 6 enoic acid transport via facilitated irreversible diffusion extracellular to periplasm, encoded by PP_1689.
- P-methyltoluene [extracellular space] <=> P-methyltoluene [compartment p]. p xylene outer membrane porin transport, no gene assigned.
- 3 hydroxydecanoic acid [compartment p] <=> 3 hydroxydecanoic acid [extracellular space]. R 3 Hydroxy acid transport diffusion C100 extracellular to periplasm, no gene assigned.
- 3 Hydroxy 4Z decenic acid [compartment p] <=> 3 Hydroxy 4Z decenic acid [extracellular space]. R 3 Hydroxy acid transport diffusion C101 extracellular to periplasm, no gene assigned.
- 3 Hydroxydodecanoic acid [compartment p] <=> 3 Hydroxydodecanoic acid [extracellular space]. R 3 Hydroxy acid transport diffusion C120 extracellular to periplasm, no gene assigned.
- 3 Hydroxydodecanoic 6 en acid [compartment p] <=> 3 Hydroxydodecanoic 6 en acid [extracellular space]. R 3 Hydroxy acid transport diffusion C121d6 extracellular to periplasm, no gene assigned.
- 3 Hydroxydodecanoic 5 en acid [compartment p] <=> 3 Hydroxydodecanoic 5 en acid [extracellular space]. R 3 Hydroxy acid transport diffusion C121 extracellularperiplasm, no gene assigned.
- 3 Hydroxytetradecanoic acid [compartment p] <=> 3 Hydroxytetradecanoic acid [extracellular space]. R 3 Hydroxy acid transport diffusion C140 extracellularperiplasm, no gene assigned.
- 3 hydroxy 5Z tetradecenic acid [compartment p] <=> 3 hydroxy 5Z tetradecenic acid [extracellular space]. R 3 Hydroxy acid transport diffusion C141d5 extracellularperiplasm, no gene assigned.
- 3 hydroxy cis myristol 7 en [compartment p] <=> 3 hydroxy cis myristol 7 en [extracellular space]. R 3 Hydroxy acid transport diffusion C141 extracellularperiplasm, no gene assigned.
- 3 hydroxy 5Z 8Z tetradecedienic acid [compartment p] <=> 3 hydroxy 5Z 8Z tetradecedienic acid [extracellular space]. R 3 Hydroxy acid transport diffusion C142 extracellularperiplasm, no gene assigned.
- 3 Hydroxyhexadecanoic acid [compartment p] <=> 3 Hydroxyhexadecanoic acid [extracellular space]. R 3 Hydroxy acid transport diffusion C160 extracellularperiplasm, no gene assigned.
- (R)-3-Hydroxybutanoate [compartment p] <=> (R)-3-Hydroxybutanoate [extracellular space]. R 3 Hydroxy acid transport diffusion C40 extracellular to periplasm, no gene assigned.
- 3 Hydroxypentanoic acid [compartment p] <=> 3 Hydroxypentanoic acid [extracellular space]. R 3 Hydroxy acid transport diffusion C50 extracellular to periplasm, no gene assigned.
- 3 hydroxyhexanoic acid [compartment p] <=> 3 hydroxyhexanoic acid [extracellular space]. R 3 Hydroxy acid transport diffusion C60 extracellular to periplasm, no gene assigned.
- 3 hydroxyheptanoic acid [compartment p] <=> 3 hydroxyheptanoic acid [extracellular space]. R 3 Hydroxy acid transport diffusion C70 extracellular to periplasm, no gene assigned.
- 3 hydroxyoctanoic acid [compartment p] <=> 3 hydroxyoctanoic acid [extracellular space]. R 3 Hydroxy acid transport diffusion C80 extracellular to periplasm, no gene assigned.
- 3 hydroxynonanoic acid [compartment p] <=> 3 hydroxynonanoic acid [extracellular space]. R 3 Hydroxy acid transport diffusion C90 extracellular to periplasm, no gene assigned.
- 3 Hydroxy 10 phenyldecanoic acid [compartment p] <=> 3 Hydroxy 10 phenyldecanoic acid [extracellular space]. R 3 Hydroxyphenyl acid transport diffusion C100 extracellularperiplasm, no gene assigned.
- 3 Hydroxyphenylbutanoic acid [compartment p] <=> 3 Hydroxyphenylbutanoic acid [extracellular space]. R 3 Hydroxyphenyl acid transport diffusion C40 extracellularperiplasm, no gene assigned.
- 3 Hydroxy 5 phenylpentanoic acic [compartment p] <=> 3 Hydroxy 5 phenylpentanoic acic [extracellular space]. R 3 Hydroxyphenyl acid transport diffusion C50 extracellularperiplasm, no gene assigned.
- 3 Hydroxy 6 phenylhexanoic acid [compartment p] <=> 3 Hydroxy 6 phenylhexanoic acid [extracellular space]. R 3 Hydroxyphenyl acid transport diffusion C60 extracellularperiplasm, no gene assigned.
- 3 Hydroxy 7 phenylheptanoic acid [compartment p] <=> 3 Hydroxy 7 phenylheptanoic acid [extracellular space]. R 3 Hydroxyphenyl acid transport diffusion C70 extracellularperiplasm, no gene assigned.
- 3 Hydroxy 8 phenyloctanoic acid [compartment p] <=> 3 Hydroxy 8 phenyloctanoic acid [extracellular space]. R 3 Hydroxyphenyl acid transport diffusion C80 extracellularperiplasm, no gene assigned.
- 3 Hydroxy 9 phenylnonanoic acid [compartment p] <=> 3 Hydroxy 9 phenylnonanoic acid [extracellular space]. R 3 Hydroxyphenyl acid transport diffusion C90 extracellularperiplasm, no gene assigned.
- 3 Hydroxy 4 acetylthiobutanoic acid [compartment p] <=> 3 Hydroxy 4 acetylthiobutanoic acid [extracellular space]. R 3 Hydroxyacetylthio acid transport diffusion C40 extracellularperiplasm, no gene assigned.
- 3 Hydroxy 6acetylthiohexanoic acid [compartment p] <=> 3 Hydroxy 6acetylthiohexanoic acid [extracellular space]. R 3 Hydroxyacetylthio acid transport diffusion C60 extracellularperiplasm, no gene assigned.
- Antimonite [extracellular space] <=> Antimonite [compartment p]. antimonite transport via diffusion extracellular to periplasm, no gene assigned.
- H+ [compartment p] + Siroheme [extracellular space] => H+ [cytosol] + Siroheme [compartment p]. Siroheme ton dependend transport system extracellular to periplasm, encoded by PP_1006 and PP_5306 and PP_5307 and PP_5308.
- Trans 4 Hydroxycinnamate [extracellular space] <=> Trans 4 Hydroxycinnamate [compartment p]. T4HCINNM transport via diffusion extracellular to periplasm, no gene assigned.
- 2 4 6 Trinitrotoluene [extracellular space] => 2 4 6 Trinitrotoluene [compartment p]. Trinitrotoluene transport via diffusion extracellular to periplasm irreversible, no gene assigned.
- Toluene [extracellular space] <=> Toluene [compartment p]. toluene outer membrane porin transport, encoded by pWW0_127.
- Tetradecanoate (n-C14:0) [extracellular space] => Tetradecanoate (n-C14:0) [compartment p]. Tetradecanoate transport via facilitated irreversible diffusion extracellular to periplasm, encoded by PP_1689.
- Tetradecenoate (n-C14:1) [extracellular space] => Tetradecenoate (n-C14:1) [compartment p]. Tetradecenoate transport via facilitated irreversible diffusion extracellular to periplasm, encoded by PP_1689.
- H+ [compartment p] + Tetracycline [compartment p] => H+ [cytosol] + Tetracycline [extracellular space]. Tetracycline transport via TolC system, encoded by (PP_1386 and PP_1385 and PP_1384) or (PP_0958 and PP_0959 and PP_0960). MetaNetX MNXR104977.
- Uridine [extracellular space] <=> Uridine [compartment p]. uridine transport via diffusion extracellular to periplasm, encoded by PP_4291 or PP_4293.
- Vaccenic acid [extracellular space] => Vaccenic acid [compartment p]. vacenic acid transport via extracellular to periplasm, encoded by PP_1689.
- Vanillin [extracellular space] <=> Vanillin [compartment p]. Vanillin transport via diffusion extracellular to periplasm, encoded by PP_3739.
- Vanillate [extracellular space] <=> Vanillate [compartment p]. Vanillate transport via diffusion extracellular to periplasm, encoded by PP_3739 or PP_1383.
- 4 Hydroxypentanoate [extracellular space] <=> 4 Hydroxypentanoate [compartment p]. 4_Hydroxypentanoate transport via diffusion, no gene assigned.
- 4 Oxopentanoate [extracellular space] <=> 4 Oxopentanoate [compartment p]. 4_Oxopentanoate transport via diffusion, no gene assigned.
- N Acetylmethionine sulfoximine [extracellular space] <=> N Acetylmethionine sulfoximine [compartment p]. N_Acetylmethionine_sulfoximine transport periplasm, no gene assigned.
- N Acetylphosphinothricin [extracellular space] <=> N Acetylphosphinothricin [compartment p]. N_Acetylphosphinothricin transport periplasm, no gene assigned.
- 2 Decanone [extracellular space] <=> 2 Decanone [compartment p]. D2ONE transport via diffusion extracellular to periplasm, no gene assigned.
- 3 Decanone [extracellular space] <=> 3 Decanone [compartment p]. D3ONE transport via diffusion extracellular to periplasm, no gene assigned.
- 4 Decanone [extracellular space] <=> 4 Decanone [compartment p]. D4ONE transport via diffusion extracellular to periplasm, no gene assigned.
- Methionine sulfoximine [extracellular space] <=> Methionine sulfoximine [compartment p]. Methionine_sulfoximine transport periplasm, no gene assigned.
- 2 Nonanone [extracellular space] <=> 2 Nonanone [compartment p]. N2ONE transport via diffusion extracellular to periplasm, no gene assigned.
- L Phosphinothricin [extracellular space] <=> L Phosphinothricin [compartment p]. L_Phosphinothricin transport periplasm, no gene assigned.
- 2 Undecanone [extracellular space] <=> 2 Undecanone [compartment p]. UND2ONE transport via diffusion extracellular to periplasm, no gene assigned.
- N-Acetylneuraminate [extracellular space] => N-Acetylneuraminate [compartment p]. N-acetylneuraminate transport via diffusion (extracellular to periplasm), encoded by nanC [b4311] or ompF [b0929] or ompC [b2215]. Closed in the default model.
- 1-O-methyl-Beta-D-glucuronate [extracellular space] => 1-O-methyl-Beta-D-glucuronate [compartment p]. 1-O-methyl-Beta-D-glucuronate via diffusion (extracellular), encoded by ompN [b1377] or phoE [b0241] or ompC [b2215] or ompF [b0929]. Closed in the default model.
- Protoheme [compartment p] => Protoheme [extracellular space]. protoheme transport irreversible out via diffusion periplasm to extracellular, no gene assigned.
- H+ [compartment p] + Protoheme [extracellular space] => H+ [cytosol] + Protoheme [compartment p]. Heme ton dependend transport system extracellular to periplasm, encoded by PP_1006 and PP_5306 and PP_5307 and PP_5308.